SRR9205980.asm1 (Gibbons-Lab/2021_microbiome_course_data): Transport, ABC system
Organism: an organism or community that the file does not name
4 reactions and 5 genes.
The model file names no subsystems; reactions are grouped by the subsystem or pathway that their identifiers have in BiGG, VMH, KEGG or MetaCyc, so a group may be only a fragment of its pathway.

- L-alanine-L-glutamate [periplasm] + ATP [cytosol] + H2O [cytosol] → L-alanine-L-glutamate [cytosol] + ADP [cytosol] + H+ [cytosol] + Phosphate [cytosol]. L Alaninylglutamate  LalaLglu  transport via ABC system  periplasm, encoded by k141_57_28.
- ATP [cytosol] + L-Carnosine [periplasm] + H2O [cytosol] → ADP [cytosol] + L-Carnosine [cytosol] + H+ [cytosol] + Phosphate [cytosol]. Carnosine transport via ABC system  periplasm, encoded by k141_57_28.
- ATP [cytosol] + H2O [cytosol] + Phenylacetaldehyde [periplasm] → ADP [cytosol] + H+ [cytosol] + Phenylacetaldehyde [cytosol] + Phosphate [cytosol]. Phenylacetaldehyde transport via ABC system  periplasm, encoded by k141_31_72.
- ATP [cytosol] + H2O [cytosol] + Urea [periplasm] → ADP [cytosol] + H+ [cytosol] + Phosphate [cytosol] + Urea [cytosol]. Urea transport via ABC system (periplasm), encoded by (k141_31_151 and k141_63_227) or (k141_48_88 and k141_63_227).